Transport [vm, gm] in Saccharomyces cerevisiae S288C
Subsystem of The Consensus Genome-Scale Metabolic Model of Yeast (hongzhonglu/digital_cell_course), a genome-scale metabolic model of Saccharomyces cerevisiae S288C. It holds 8 reactions.

1. 1-phosphatidyl-1D-myo-inositol 3-phosphate (1-16:0, 2-16:1) transport, vacuolar membrane-Golgi membrane
   1-phosphatidyl-1D-myo-inositol 3-phosphate (1-16:0, 2-16:1) [vacuolar membrane] ⇌ 1-phosphatidyl-1D-myo-inositol 3-phosphate (1-16:0, 2-16:1) [Golgi membrane]

2. 1-phosphatidyl-1D-myo-inositol 3-phosphate (1-16:1, 2-16:1) transport, vacuolar membrane-Golgi membrane
   1-phosphatidyl-1D-myo-inositol 3-phosphate (1-16:1, 2-16:1) [vacuolar membrane] ⇌ 1-phosphatidyl-1D-myo-inositol 3-phosphate (1-16:1, 2-16:1) [Golgi membrane]

3. 1-phosphatidyl-1D-myo-inositol 3-phosphate (1-18:0, 2-16:1) transport, vacuolar membrane-Golgi membrane
   1-phosphatidyl-1D-myo-inositol 3-phosphate (1-18:0, 2-16:1) [vacuolar membrane] ⇌ 1-phosphatidyl-1D-myo-inositol 3-phosphate (1-18:0, 2-16:1) [Golgi membrane]

4. 1-phosphatidyl-1D-myo-inositol 3-phosphate (1-18:1, 2-16:1) transport, vacuolar membrane-Golgi membrane
   1-phosphatidyl-1D-myo-inositol 3-phosphate (1-18:1, 2-16:1) [vacuolar membrane] ⇌ 1-phosphatidyl-1D-myo-inositol 3-phosphate (1-18:1, 2-16:1) [Golgi membrane]

5. 1-phosphatidyl-1D-myo-inositol 3-phosphate (1-16:0, 2-18:1) transport, vacuolar membrane-Golgi membrane
   1-phosphatidyl-1D-myo-inositol 3-phosphate (1-16:0, 2-18:1) [vacuolar membrane] ⇌ 1-phosphatidyl-1D-myo-inositol 3-phosphate (1-16:0, 2-18:1) [Golgi membrane]

6. 1-phosphatidyl-1D-myo-inositol 3-phosphate (1-16:1, 2-18:1) transport, vacuolar membrane-Golgi membrane
   1-phosphatidyl-1D-myo-inositol 3-phosphate (1-16:1, 2-18:1) [vacuolar membrane] ⇌ 1-phosphatidyl-1D-myo-inositol 3-phosphate (1-16:1, 2-18:1) [Golgi membrane]

7. 1-phosphatidyl-1D-myo-inositol 3-phosphate (1-18:0, 2-18:1) transport, vacuolar membrane-Golgi membrane
   1-phosphatidyl-1D-myo-inositol 3-phosphate (1-18:0, 2-18:1) [vacuolar membrane] ⇌ 1-phosphatidyl-1D-myo-inositol 3-phosphate (1-18:0, 2-18:1) [Golgi membrane]

8. 1-phosphatidyl-1D-myo-inositol 3-phosphate (1-18:1, 2-18:1) transport, vacuolar membrane-Golgi membrane
   1-phosphatidyl-1D-myo-inositol 3-phosphate (1-18:1, 2-18:1) [vacuolar membrane] ⇌ 1-phosphatidyl-1D-myo-inositol 3-phosphate (1-18:1, 2-18:1) [Golgi membrane]